One subsystem of Ralstonia solanacearum GMI1000 SEED model (ModelSEED/ProjectNotebooks), a genome-scale metabolic model of Ralstonia pseudosolanacearum GMI1000: 12 reactions and 11 genes.

reaction | equation | compartment | EC | gene rule | PMID
2-Amino-4-hydroxy-6-(D-erythro-1,2,3-trihydroxypropyl)-7,8- | Dihydroneopterin <=> Glycolaldehyde + 6-hydroxymethyl dihydropterin | cytosol | 4.1.2.25 | peg.157 | -
ATP:2-amino-4-hydroxy-6-hydroxymethyl-7,8-dihydropteridine | ATP + 6-hydroxymethyl dihydropterin <=> AMP + 2-Amino-4-hydroxy-6-hydroxymethyl-7-8-dihydropteridinediphosphate | cytosol | 2.7.6.3 | peg.2628 | -
2-Amino-4-hydroxy-6-hydroxymethyl-7,8-dihydropteridine- | ABEE + 2-Amino-4-hydroxy-6-hydroxymethyl-7-8-dihydropteridinediphosphate => PPi + Dihydropteroate | cytosol | 2.5.1.15 | peg.1527 | -
2-Amino-4-hydroxy-6-hydroxymethyl-7,8-dihydropteridine:4- | ABEE + 6-hydroxymethyl dihydropterin <=> H2O + Dihydropteroate | cytosol | 2.5.1.15 | peg.1527 | -
7,8-dihydropteroate:L-glutamate ligase (ADP-forming) | ATP + L-Glutamate + Dihydropteroate => ADP + Phosphate + H+ + Dihydrofolate | cytosol | 6.3.2.12 | peg.1979 | -
5,6,7,8-Tetrahydrofolate:NADP+ oxidoreductase | NADP + Tetrahydrofolate <=> NADPH + H+ + Dihydrofolate | cytosol | 1.5.1.3 | (peg.156) or (peg.946) | -
Dihydrofolate:NADP+ oxidoreductase | NADP + Dihydrofolate <=> NADPH + H+ + Folate | cytosol | 1.5.1.3 | (peg.156) or (peg.946) | -
5,10-Methylenetetrahydrofolate:glycine hydroxymethyltransferase | H2O + Glycine + 5-10-Methylenetetrahydrofolate <=> L-Serine + Tetrahydrofolate | cytosol | 2.1.2.1 | (peg.3495) or (peg.729) | -
Tetrahydrofolate:L-glutamate gamma-ligase (ADP-forming) | ATP + L-Glutamate + Tetrahydrofolate => ADP + Phosphate + H+ + THF-L-glutamate | cytosol | 6.3.2.17 | peg.1979 | -
5,10-methylenetetrahydrofolate:NADP+ oxidoreductase | NADP + 5-10-Methylenetetrahydrofolate <=> NADPH + 5-10-Methenyltetrahydrofolate | cytosol | 1.5.1.5 | peg.1596 | -
chorismate:L-glutamine aminotransferase | L-Glutamine + Chorismate <=> L-Glutamate + ADC | cytosol | 2.6.1.85 | (peg.2633) or (peg.2882) | -
4-amino-4-deoxychorismate pyruvate-lyase | ADC => Pyruvate + H+ + ABEE | cytosol | 4.1.3.38 | peg.2633 | -

Genes: peg.1527, peg.2633, peg.157, peg.3495, peg.729, peg.1596, peg.1979, peg.2628, peg.2882, peg.156, peg.946

Subsystem: Folate Biosynthesis